AGORA2 Klebsiella pneumoniae UHKPC40: Purine synthesis
Organism: Klebsiella pneumoniae UHKPC40
13 reactions and 14 genes.
Reactions are grouped by the subsystem they have in other AGORA2 strains.

- N6-(1,2-Dicarboxyethyl)-AMP ⇌ AMP + Fumarate in the cytoplasm. adenylsuccinate lyase (EC 4.3.2.2), encoded by HK46_RS08665 or WP_004150804.1 or WP_004150804.1 or HK46_RS08665.
- (S)-2-[5-Amino-1-(5-phospho-D-ribosyl)imidazole-4-carboxamido]succinate ⇌ 5-Amino-1-(5-Phospho-D-ribosyl)imidazole-4-carboxamide + Fumarate in the cytoplasm. adenylosuccinate lyase (EC 4.3.2.2), encoded by HK46_RS08665 or WP_004150804.1 or WP_004150804.1 or HK46_RS08665.
- 10-Formyltetrahydrofolate + 5-Amino-1-(5-Phospho-D-ribosyl)imidazole-4-carboxamide ⇌ 5-Formamido-1-(5-phospho-D-ribosyl)imidazole-4-carboxamide + 5,6,7,8-Tetrahydrofolate in the cytoplasm. Phosphoribosylaminoimidazolecarboxamide Formyltransferase (EC 2.1.2.3), encoded by 1284787.3.3850_12.peg.
- H2O + IMP ⇌ 5-Formamido-1-(5-phospho-D-ribosyl)imidazole-4-carboxamide in the cytoplasm. IMP Cyclohydrolase (EC 2.1.2.3, 3.5.4.10), encoded by 1284787.3.3850_12.peg.
- L-glutamine + H2O + 5-Phospho-alpha-D-ribose 1-diphosphate → L-glutamate + Diphosphate + 5-Phospho-beta-D-ribosylamine in the cytoplasm. Glutamine Phosphoribosyldiphosphate Amidotransferase (EC 2.4.2.14), encoded by 1284787.3.332.peg.
- ATP + Glycine + 5-Phospho-beta-D-ribosylamine → ADP + N1-(5-Phospho-D-ribosyl)glycinamide + H+ + phosphate in the cytoplasm. phosphoribosylglycinamide synthetase (EC 6.3.4.13), encoded by 1284787.3.3851.peg.
- 10-Formyltetrahydrofolate + N1-(5-Phospho-D-ribosyl)glycinamide → N2-Formyl-N1-(5-phospho-D-ribosyl)glycinamide + H+ + 5,6,7,8-Tetrahydrofolate in the cytoplasm. phosphoribosylglycinamide formyltransferase, irreversible (EC 2.1.2.2), encoded by 1284787.3.1804_3.peg or 1284787.3.204_4.peg.
- ATP + N2-Formyl-N1-(5-phospho-D-ribosyl)glycinamide + L-glutamine + H2O → ADP + 2-(Formamido)-N1-(5-phospho-D-ribosyl)acetamidine + L-glutamate + H+ + phosphate in the cytoplasm. Phosphoribosylformylglycinamidine Synthase (EC 6.3.5.3), encoded by 1284787.3.714_5_6.peg or 1284787.3.714_5_6.peg.
- ATP + 2-(Formamido)-N1-(5-phospho-D-ribosyl)acetamidine → ADP + 5-amino-1-(5-phospho-D-ribosyl)imidazole + 2 H+ + phosphate in the cytoplasm. phosphoribosylaminoimidazole synthase (EC 6.3.3.1), encoded by 1284787.3.1803_8.peg.
- 5-amino-1-(5-phospho-D-ribosyl)imidazole + ATP + Bicarbonate → 5-amino-1-(5-phospho-D-ribosyl)imidazole-4-carboxylate + ADP + H+ + phosphate in the cytoplasm. Phosphoribosylaminoimidazole carboxylase (EC 4.1.1.21), encoded by 1284787.3.3045_9.peg.
- 5-amino-1-(5-phospho-D-ribosyl)imidazole-4-carboxylate + L-aspartate + ATP → (S)-2-[5-Amino-1-(5-phospho-D-ribosyl)imidazole-4-carboxamido]succinate + ADP + H+ + phosphate in the cytoplasm. phosphoribosylaminoimidazolesuccinocarboxamide synthase (EC 6.3.2.6), encoded by 1284787.3.1788_10.peg.
- ATP + Formate + N1-(5-Phospho-D-ribosyl)glycinamide → ADP + N2-Formyl-N1-(5-phospho-D-ribosyl)glycinamide + H+ + phosphate in the cytoplasm. GAR transformylase-T (EC 2.1.2.-), encoded by HK46_RS25605 or WP_004151450.1.
- ATP + Inosine → ADP + H+ + IMP in the cytoplasm. Insosine Kinase (EC 2.7.1.73), encoded by HK46_RS11415.

Genes: HK46_RS08665, WP_004150804.1, 1284787.3.3850_12.peg, 1284787.3.3045_9.peg, 1284787.3.1804_3.peg, 1284787.3.204_4.peg, HK46_RS25605, WP_004151450.1, 1284787.3.332.peg, HK46_RS11415, 1284787.3.3851.peg, 1284787.3.1803_8.peg, 1284787.3.1788_10.peg, 1284787.3.714_5_6.peg